# Cardiolipin Biosynthesis CL(18:1(11Z)/22:5(7Z,10Z,13Z,16Z,19Z)/18:2(9Z,12Z)/18:1(11Z)) (SMP0070713, PW071729)

Organism: Mus musculus
Category: Metabolic

## Reactions and transport
1. NADH + Dihydroxyacetone phosphate + Hydrogen Ion => NAD + Glycerol 3-phosphate; catalyst: Glycerol-3-phosphate dehydrogenase [NAD(+)], cytoplasmic (Gpd1)
2. Glycerol 3-phosphate + cis-Vaccenoyl-CoA => Coenzyme A + LPA(18:1(11Z)/0:0); catalyst: Glycerol-3-phosphate acyltransferase 1, mitochondrial (Gpam)
3. Clupanodonoyl-CoA + LPA(18:1(11Z)/0:0) => Coenzyme A + PA(18:1(11Z)/22:5(7Z,10Z,13Z,16Z,19Z)); catalyst: 1-acyl-sn-glycerol-3-phosphate acyltransferase epsilon (Agpat5)
4. Transport: PA(18:1(11Z)/22:5(7Z,10Z,13Z,16Z,19Z)) [Mitochondrial Outer Membrane] => PA(18:1(11Z)/22:5(7Z,10Z,13Z,16Z,19Z)) [Mitochondrial Inner Membrane]
5. Cytidine triphosphate + PA(18:1(11Z)/22:5(7Z,10Z,13Z,16Z,19Z)) => CDP-DG(18:1(11Z)/22:5(7Z,10Z,13Z,16Z,19Z)) + Pyrophosphate; catalyst: Phosphatidate cytidylyltransferase 2 (Cds2); EC 2.7.7.41
6. CDP-DG(18:1(11Z)/22:5(7Z,10Z,13Z,16Z,19Z)) + Glycerol 3-phosphate => Cytidine monophosphate + PGP(18:1(11Z)/22:5(7Z,10Z,13Z,16Z,19Z)); catalyst: CDP-diacylglycerol--glycerol-3-phosphate 3-phosphatidyltransferase, mitochondrial (Pgs1); EC 2.7.8.5
7. Water + PGP(18:1(11Z)/22:5(7Z,10Z,13Z,16Z,19Z)) => Phosphate + PG(18:1(11Z)/22:5(7Z,10Z,13Z,16Z,19Z)); catalyst: Phosphatidylglycerophosphatase and protein-tyrosine phosphatase 1 (Ptpmt1)
8. CDP-DG(18:2(9Z,12Z)/18:1(11Z)) + PG(18:1(11Z)/22:5(7Z,10Z,13Z,16Z,19Z)) => Cytidine monophosphate + CL(18:1(11Z)/22:5(7Z,10Z,13Z,16Z,19Z)/18:2(9Z,12Z)/18:1(11Z)); catalyst: Cardiolipin synthase (CMP-forming) (Crls1)

## Linked pathways
Glycolysis via Dihydroxyacetone phosphate

## Proteins
Glycerol-3-phosphate acyltransferase 1, mitochondrial (Gpam, Q61586); Phosphatidylglycerophosphatase and protein-tyrosine phosphatase 1 (Ptpmt1, Q66GT5); CDP-diacylglycerol--glycerol-3-phosphate 3-phosphatidyltransferase, mitochondrial (Pgs1, Q8BHF7); Phosphatidate cytidylyltransferase 2 (Cds2, Q99L43); 1-acyl-sn-glycerol-3-phosphate acyltransferase epsilon (Agpat5, Q9D1E8); Cardiolipin synthase (CMP-forming) (Crls1, Q80ZM8); Glycerol-3-phosphate dehydrogenase [NAD(+)], cytoplasmic (Gpd1, P13707)

## Metabolites
CDP-DG(18:1(11Z)/22:5(7Z,10Z,13Z,16Z,19Z)); CDP-DG(18:2(9Z,12Z)/18:1(11Z)); CL(18:1(11Z)/22:5(7Z,10Z,13Z,16Z,19Z)/18:2(9Z,12Z)/18:1(11Z)); Clupanodonoyl-CoA; Coenzyme A; Cytidine monophosphate; Cytidine triphosphate; Dihydroxyacetone phosphate; Glycerol 3-phosphate; Hydrogen Ion; LPA(18:1(11Z)/0:0); NAD; NADH; PA(18:1(11Z)/22:5(7Z,10Z,13Z,16Z,19Z)); PG(18:1(11Z)/22:5(7Z,10Z,13Z,16Z,19Z)); PGP(18:1(11Z)/22:5(7Z,10Z,13Z,16Z,19Z)); Phosphate; Pyrophosphate; Water; cis-Vaccenoyl-CoA

## Summary
Cardiolipin (CL) is an important component of the inner mitochondrial membrane where it constitutes about 20% of the total lipid composition. It is essential for the optimal function of numerous enzymes that are involved in mitochondrial energy metabolism (Wikipedia). Cardiolipin biosynthesis occurs mainly in the mitochondria, but there also exists an alternative synthesis route for CDP-diacylglycerol that takes place in the endoplasmic reticulum. This second route may supplement this pathway. All membrane-localized enzymes are coloured dark green in the image. First, dihydroxyacetone phosphate (or glycerone phosphate) from glycolysis is used by the cytosolic enzyme glycerol-3-phosphate dehydrogenase [NAD(+)] to synthesize sn-glycerol 3-phosphate. Second, the mitochondrial outer membrane enzyme glycerol-3-phosphate acyltransferase esterifies an acyl-group to the sn-1 position of sn-glycerol 3-phosphate to form 1-acyl-sn-glycerol 3-phosphate (lysophosphatidic acid or LPA). Third, the enzyme 1-acyl-sn-glycerol-3-phosphate acyltransferase converts LPA into phosphatidic acid (PA or 1,2-diacyl-sn-glycerol 3-phosphate) by esterifying an acyl-group to the sn-2 position of the glycerol backbone. PA is then transferred to the inner mitochondrial membrane to continue cardiolipin synthesis. Fourth, magnesium-dependent phosphatidate cytidylyltransferase catalyzes the conversion of PA into CDP-diacylglycerol. Fifth, CDP-diacylglycerol--glycerol-3-phosphate 3-phosphatidyltransferase synthesizes phosphatidylglycerophosphate (PGP). Sixth, phosphatidylglycerophosphatase and protein-tyrosine phosphatase dephosphorylates PGP to form phosphatidylglycerol (PG). Last, cardiolipin synthase catalyzes the synthesis of cardiolipin by transferring a phosphatidyl group from a second CDP-diacylglycerol to PG. It requires a divalent metal cation cofactor.